Fatty acid biosynthesis - Burkholderia sp. THE68
KEGG pathway burt00061
Organism: Burkholderia sp. THE68 (Prokaryotes > Bacteria > Betaproteobacteria > Burkholderia)
Genes are placed on KEGG's reference pathway by orthology. The organism may not use every step.
Only part of this genome's gene assignments is listed here.
Class: Metabolism > Lipid metabolism

Fatty acid biosynthesis, elongation (module M00083, complete in this genome)
1. Acetyl-[acyl-carrier protein] + Malonyl-[acyl-carrier protein] => Acetoacetyl-[acp]. Acetyl-[acyl-carrier protein] + Malonyl-[acyl-carrier protein] <=> Acetoacetyl-[acp] + CO2 + Acyl-carrier protein (R04355, EC 2.3.1.179, 2.3.1.41). Catalysed by 3-oxoacyl-[acyl-carrier-protein] synthase I: fabF_2 (BTHE68_57860); 3-oxoacyl-[acyl-carrier-protein] synthase II: fabF_1 (BTHE68_17840).
2. Acetoacetyl-[acp] <=> (3R)-3-Hydroxybutanoyl-[acyl-carrier protein]. (3R)-3-Hydroxybutanoyl-[acyl-carrier protein] + NADP+ <=> Acetoacetyl-[acp] + NADPH + H+ (R04533, EC 1.1.1.100). Catalysed by 3-oxoacyl-[acyl-carrier protein] reductase: BTHE68_33300, BTHE68_51390, fabG_9 (BTHE68_57770).
3. (3R)-3-Hydroxybutanoyl-[acyl-carrier protein] <=> But-2-enoyl-[acyl-carrier protein]. (3R)-3-Hydroxybutanoyl-[acyl-carrier protein] <=> But-2-enoyl-[acyl-carrier protein] + H2O (R04428, EC 4.2.1.59). Catalysed by 3-hydroxyacyl-[acyl-carrier-protein] dehydratase: fabZ (BTHE68_10740).
4. But-2-enoyl-[acyl-carrier protein] <=> Butyryl-[acp]. Butyryl-[acp] + NAD+ <=> But-2-enoyl-[acyl-carrier protein] + NADH + H+ (R04429, EC 1.3.1.9). Catalysed by enoyl-[acyl-carrier protein] reductase I: fabI_1 (BTHE68_15900), fabI_2 (BTHE68_60160). Alternatively: Butyryl-[acp] + NADP+ <=> But-2-enoyl-[acyl-carrier protein] + NADPH + H+ (R04430, EC 1.3.1.10). Catalysed by enoyl-[acyl-carrier protein] reductase I: fabI_1, fabI_2.
5. Butyryl-[acp] + Malonyl-[acyl-carrier protein] => 3-Oxohexanoyl-[acp]. Butyryl-[acp] + Malonyl-[acyl-carrier protein] <=> 3-Oxohexanoyl-[acp] + CO2 + Acyl-carrier protein (R04952, EC 2.3.1.179, 2.3.1.41). Catalysed by 3-oxoacyl-[acyl-carrier-protein] synthase I: fabF_2; 3-oxoacyl-[acyl-carrier-protein] synthase II: fabF_1.
6. 3-Oxohexanoyl-[acp] <=> (3R)-3-Hydroxyhexanoyl-[acyl-carrier protein]. (3R)-3-Hydroxyhexanoyl-[acyl-carrier protein] + NADP+ <=> 3-Oxohexanoyl-[acp] + NADPH + H+ (R04953, EC 1.1.1.100). Catalysed by 3-oxoacyl-[acyl-carrier protein] reductase: BTHE68_33300, BTHE68_51390, fabG_9.
7. (3R)-3-Hydroxyhexanoyl-[acyl-carrier protein] <=> trans-Hex-2-enoyl-[acp]. (3R)-3-Hydroxyhexanoyl-[acyl-carrier protein] <=> trans-Hex-2-enoyl-[acp] + H2O (R04954, EC 4.2.1.59). Catalysed by 3-hydroxyacyl-[acyl-carrier-protein] dehydratase: fabZ.
8. trans-Hex-2-enoyl-[acp] <=> Hexanoyl-[acp]. Hexanoyl-[acp] + NAD+ <=> trans-Hex-2-enoyl-[acp] + NADH + H+ (R04955, EC 1.3.1.9). Catalysed by enoyl-[acyl-carrier protein] reductase I: fabI_1, fabI_2. Alternatively: Hexanoyl-[acp] + NADP+ <=> trans-Hex-2-enoyl-[acp] + NADPH + H+ (R04956, EC 1.3.1.10). Catalysed by enoyl-[acyl-carrier protein] reductase I: fabI_1, fabI_2.
9. Hexanoyl-[acp] + Malonyl-[acyl-carrier protein] => 3-Oxooctanoyl-[acp]. Hexanoyl-[acp] + Malonyl-[acyl-carrier protein] <=> 3-Oxooctanoyl-[acp] + CO2 + Acyl-carrier protein (R04957, EC 2.3.1.179, 2.3.1.41). Catalysed by 3-oxoacyl-[acyl-carrier-protein] synthase I: fabF_2; 3-oxoacyl-[acyl-carrier-protein] synthase II: fabF_1.
10. 3-Oxooctanoyl-[acp] <=> (3R)-3-Hydroxyoctanoyl-[acyl-carrier protein]. (3R)-3-Hydroxyoctanoyl-[acyl-carrier protein] + NADP+ <=> 3-Oxooctanoyl-[acp] + NADPH + H+ (R04536, EC 1.1.1.100). Catalysed by 3-oxoacyl-[acyl-carrier protein] reductase: BTHE68_33300, BTHE68_51390, fabG_9.
11. (3R)-3-Hydroxyoctanoyl-[acyl-carrier protein] <=> trans-Oct-2-enoyl-[acp]. (3R)-3-Hydroxyoctanoyl-[acyl-carrier protein] <=> trans-Oct-2-enoyl-[acp] + H2O (R04537, EC 4.2.1.59). Catalysed by 3-hydroxyacyl-[acyl-carrier-protein] dehydratase: fabZ.
12. trans-Oct-2-enoyl-[acp] <=> Octanoyl-[acp]. Octanoyl-[acp] + NAD+ <=> trans-Oct-2-enoyl-[acp] + NADH + H+ (R04958, EC 1.3.1.9). Catalysed by enoyl-[acyl-carrier protein] reductase I: fabI_1, fabI_2. Alternatively: Octanoyl-[acp] + NADP+ <=> trans-Oct-2-enoyl-[acp] + NADPH + H+ (R04959, EC 1.3.1.10). Catalysed by enoyl-[acyl-carrier protein] reductase I: fabI_1, fabI_2.
13. Octanoyl-[acp] + Malonyl-[acyl-carrier protein] => 3-Oxodecanoyl-[acp]. Octanoyl-[acp] + Malonyl-[acyl-carrier protein] <=> 3-Oxodecanoyl-[acp] + CO2 + Acyl-carrier protein (R04960, EC 2.3.1.179, 2.3.1.41). Catalysed by 3-oxoacyl-[acyl-carrier-protein] synthase I: fabF_2; 3-oxoacyl-[acyl-carrier-protein] synthase II: fabF_1.
14. 3-Oxodecanoyl-[acp] <=> (3R)-3-Hydroxydecanoyl-[acyl-carrier protein]. (3R)-3-Hydroxydecanoyl-[acyl-carrier protein] + NADP+ <=> 3-Oxodecanoyl-[acp] + NADPH (R04534, EC 1.1.1.100). Catalysed by 3-oxoacyl-[acyl-carrier protein] reductase: BTHE68_33300, BTHE68_51390, fabG_9.
15. (3R)-3-Hydroxydecanoyl-[acyl-carrier protein] <=> trans-Dec-2-enoyl-[acp]. (3R)-3-Hydroxydecanoyl-[acyl-carrier protein] <=> trans-Dec-2-enoyl-[acp] + H2O (R04535, EC 4.2.1.59). Catalysed by 3-hydroxyacyl-[acyl-carrier-protein] dehydratase: fabZ.
16. trans-Dec-2-enoyl-[acp] <=> Decanoyl-[acp]. Decanoyl-[acp] + NAD+ <=> trans-Dec-2-enoyl-[acp] + NADH + H+ (R04961, EC 1.3.1.9). Catalysed by enoyl-[acyl-carrier protein] reductase I: fabI_1, fabI_2. Alternatively: Decanoyl-[acp] + NADP+ <=> trans-Dec-2-enoyl-[acp] + NADPH + H+ (R04962, EC 1.3.1.10). Catalysed by enoyl-[acyl-carrier protein] reductase I: fabI_1, fabI_2.
17. Decanoyl-[acp] + Malonyl-[acyl-carrier protein] => 3-Oxododecanoyl-[acp]. Decanoyl-[acp] + Malonyl-[acyl-carrier protein] <=> 3-Oxododecanoyl-[acp] + CO2 + Acyl-carrier protein (R04963, EC 2.3.1.179, 2.3.1.41). Catalysed by 3-oxoacyl-[acyl-carrier-protein] synthase I: fabF_2; 3-oxoacyl-[acyl-carrier-protein] synthase II: fabF_1.
18. 3-Oxododecanoyl-[acp] <=> (3R)-3-Hydroxydodecanoyl-[acyl-carrier protein]. (3R)-3-Hydroxydodecanoyl-[acyl-carrier protein] + NADP+ <=> 3-Oxododecanoyl-[acp] + NADPH + H+ (R04964, EC 1.1.1.100). Catalysed by 3-oxoacyl-[acyl-carrier protein] reductase: BTHE68_33300, BTHE68_51390, fabG_9.
19. (3R)-3-Hydroxydodecanoyl-[acyl-carrier protein] <=> trans-Dodec-2-enoyl-[acp]. (3R)-3-Hydroxydodecanoyl-[acyl-carrier protein] <=> trans-Dodec-2-enoyl-[acp] + H2O (R04965, EC 4.2.1.59). Catalysed by 3-hydroxyacyl-[acyl-carrier-protein] dehydratase: fabZ.
20. trans-Dodec-2-enoyl-[acp] <=> Dodecanoyl-[acyl-carrier protein]. Dodecanoyl-[acyl-carrier protein] + NAD+ <=> trans-Dodec-2-enoyl-[acp] + NADH + H+ (R04724, EC 1.3.1.9). Catalysed by enoyl-[acyl-carrier protein] reductase I: fabI_1, fabI_2. Alternatively: Dodecanoyl-[acyl-carrier protein] + NADP+ <=> trans-Dodec-2-enoyl-[acp] + NADPH + H+ (R04725, EC 1.3.1.10). Catalysed by enoyl-[acyl-carrier protein] reductase I: fabI_1, fabI_2.
21. Dodecanoyl-[acyl-carrier protein] + Malonyl-[acyl-carrier protein] => 3-Oxotetradecanoyl-[acp]. Dodecanoyl-[acyl-carrier protein] + Malonyl-[acyl-carrier protein] <=> 3-Oxotetradecanoyl-[acp] + CO2 + Acyl-carrier protein (R04726, EC 2.3.1.179, 2.3.1.41). Catalysed by 3-oxoacyl-[acyl-carrier-protein] synthase I: fabF_2; 3-oxoacyl-[acyl-carrier-protein] synthase II: fabF_1.
22. 3-Oxotetradecanoyl-[acp] <=> (3R)-3-Hydroxytetradecanoyl-[acyl-carrier protein]. (3R)-3-Hydroxytetradecanoyl-[acyl-carrier protein] + NADP+ <=> 3-Oxotetradecanoyl-[acp] + NADPH + H+ (R04566, EC 1.1.1.100). Catalysed by 3-oxoacyl-[acyl-carrier protein] reductase: BTHE68_33300, BTHE68_51390, fabG_9.
23. (3R)-3-Hydroxytetradecanoyl-[acyl-carrier protein] <=> trans-Tetradec-2-enoyl-[acp]. (3R)-3-Hydroxytetradecanoyl-[acyl-carrier protein] <=> trans-Tetradec-2-enoyl-[acp] + H2O (R04568, EC 4.2.1.59). Catalysed by 3-hydroxyacyl-[acyl-carrier-protein] dehydratase: fabZ.
24. trans-Tetradec-2-enoyl-[acp] <=> Tetradecanoyl-[acp]. Tetradecanoyl-[acp] + NAD+ <=> trans-Tetradec-2-enoyl-[acp] + NADH + H+ (R04966, EC 1.3.1.9). Catalysed by enoyl-[acyl-carrier protein] reductase I: fabI_1, fabI_2. Alternatively: Tetradecanoyl-[acp] + NADP+ <=> trans-Tetradec-2-enoyl-[acp] + NADPH + H+ (R04967, EC 1.3.1.10). Catalysed by enoyl-[acyl-carrier protein] reductase I: fabI_1, fabI_2.
25. Tetradecanoyl-[acp] + Malonyl-[acyl-carrier protein] => 3-Oxohexadecanoyl-[acp]. Tetradecanoyl-[acp] + Malonyl-[acyl-carrier protein] <=> 3-Oxohexadecanoyl-[acp] + CO2 + Acyl-carrier protein (R04968, EC 2.3.1.179, 2.3.1.41). Catalysed by 3-oxoacyl-[acyl-carrier-protein] synthase I: fabF_2; 3-oxoacyl-[acyl-carrier-protein] synthase II: fabF_1.
26. 3-Oxohexadecanoyl-[acp] <=> (3R)-3-Hydroxypalmitoyl-[acyl-carrier protein]. (3R)-3-Hydroxypalmitoyl-[acyl-carrier protein] + NADP+ <=> 3-Oxohexadecanoyl-[acp] + NADPH + H+ (R04543, EC 1.1.1.100). Catalysed by 3-oxoacyl-[acyl-carrier protein] reductase: BTHE68_33300, BTHE68_51390, fabG_9.
27. (3R)-3-Hydroxypalmitoyl-[acyl-carrier protein] <=> trans-Hexadec-2-enoyl-[acp]. (3R)-3-Hydroxypalmitoyl-[acyl-carrier protein] <=> trans-Hexadec-2-enoyl-[acp] + H2O (R04544, EC 4.2.1.59). Catalysed by 3-hydroxyacyl-[acyl-carrier-protein] dehydratase: fabZ.
28. trans-Hexadec-2-enoyl-[acp] <=> Hexadecanoyl-[acp]. Hexadecanoyl-[acp] + NAD+ <=> trans-Hexadec-2-enoyl-[acp] + NADH + H+ (R04969, EC 1.3.1.9). Catalysed by enoyl-[acyl-carrier protein] reductase I: fabI_1, fabI_2. Alternatively: Hexadecanoyl-[acp] + NADP+ <=> trans-Hexadec-2-enoyl-[acp] + NADPH + H+ (R04970, EC 1.3.1.10). Catalysed by enoyl-[acyl-carrier protein] reductase I: fabI_1, fabI_2.

Fatty acid biosynthesis, initiation (module M00082, partly present)
1. Acetyl-CoA <=> Malonyl-CoA. ATP + Acetyl-CoA + HCO3- <=> ADP + Orthophosphate + Malonyl-CoA (R00742, EC 6.4.1.2). Catalysed by acetyl-CoA carboxylase, biotin carboxylase subunit: accC_1 (BTHE68_21350), accC_2 (BTHE68_71580); acetyl-CoA carboxylase carboxyl transferase subunit alpha: accA (BTHE68_16060); acetyl-CoA carboxylase carboxyl transferase subunit beta: accD (BTHE68_27760).
2. Malonyl-CoA => Malonyl-[acyl-carrier protein]. Malonyl-CoA + Acyl-carrier protein <=> CoA + Malonyl-[acyl-carrier protein] (R01626, EC 2.3.1.39). Catalysed by [acyl-carrier-protein] S-malonyltransferase: fabD (BTHE68_17870).
3. From the substrate of step 1: Acetyl-CoA => Acetyl-[acyl-carrier protein]. Reaction R01624.
4. Acetyl-[acyl-carrier protein] + Malonyl-[acyl-carrier protein] => Acetoacetyl-[acp]. Reaction R04355 (fabF_2, fabF_1), as in step 1 of module M00083.
  Alternative to steps 3-4: Acetyl-CoA + Malonyl-[acyl-carrier protein] => Acetoacetyl-[acp]. Acetyl-CoA + Malonyl-[acyl-carrier protein] <=> Acetoacetyl-[acp] + CoA + CO2 (R10707, EC 2.3.1.180). Catalysed by 3-oxoacyl-[acyl-carrier-protein] synthase III: fabH (BTHE68_17880).

Further reactions
  Hexadecanoic acid => Palmitoyl-CoA. ATP + Hexadecanoic acid + CoA <=> AMP + Palmitoyl-CoA + Diphosphate (R01280, EC 6.2.1.3). Catalysed by long-chain-fatty-acid---CoA ligase: fadD_1 (BTHE68_14890), fadD_2 (BTHE68_21910).
  Acyl-[acyl-carrier protein] + Malonyl-[acyl-carrier protein] => 3-Oxoacyl-[acyl-carrier protein]. Acyl-[acyl-carrier protein] + Malonyl-[acyl-carrier protein] <=> 3-Oxoacyl-[acyl-carrier protein] + CO2 + Acyl-carrier protein (R02768, EC 2.3.1.179, 2.3.1.41). Catalysed by 3-oxoacyl-[acyl-carrier-protein] synthase I: fabF_2; 3-oxoacyl-[acyl-carrier-protein] synthase II: fabF_1.
  3-Oxoacyl-[acyl-carrier protein] <=> (3R)-3-Hydroxyacyl-[acyl-carrier protein]. (3R)-3-Hydroxyacyl-[acyl-carrier protein] + NADP+ <=> 3-Oxoacyl-[acyl-carrier protein] + NADPH + H+ (R02767, EC 1.1.1.100). Catalysed by 3-oxoacyl-[acyl-carrier protein] reductase: BTHE68_33300, BTHE68_51390, fabG_9.
  (3R)-3-Hydroxyacyl-[acyl-carrier protein] <=> trans-2,3-Dehydroacyl-[acyl-carrier protein]. (3R)-3-Hydroxyacyl-[acyl-carrier protein] <=> trans-2,3-Dehydroacyl-[acyl-carrier protein] + H2O (R10208, EC 4.2.1.59). Catalysed by 3-hydroxyacyl-[acyl-carrier-protein] dehydratase: fabZ.
  trans-2,3-Dehydroacyl-[acyl-carrier protein] <=> Acyl-[acyl-carrier protein]. Acyl-[acyl-carrier protein] + NAD+ <=> trans-2,3-Dehydroacyl-[acyl-carrier protein] + NADH + H+ (R01403, EC 1.3.1.9). Catalysed by enoyl-[acyl-carrier protein] reductase I: fabI_1, fabI_2.
  trans-2,3-Dehydroacyl-[acyl-carrier protein] <=> Acyl-[acyl-carrier protein]. Acyl-[acyl-carrier protein] + NADP+ <=> trans-2,3-Dehydroacyl-[acyl-carrier protein] + NADPH + H+ (R01404, EC 1.3.1.10). Catalysed by enoyl-[acyl-carrier protein] reductase I: fabI_1, fabI_2.
  Hexadecanoyl-[acp] + Malonyl-[acyl-carrier protein] => 3-Oxostearoyl-[acp]. Hexadecanoyl-[acp] + Malonyl-[acyl-carrier protein] <=> 3-Oxostearoyl-[acp] + Acyl-carrier protein + CO2 (R07762, EC 2.3.1.179, 2.3.1.41). Catalysed by 3-oxoacyl-[acyl-carrier-protein] synthase I: fabF_2; 3-oxoacyl-[acyl-carrier-protein] synthase II: fabF_1.
  3-Oxostearoyl-[acp] <=> (3R)-3-Hydroxyoctadecanoyl-[acyl-carrier protein]. 3-Oxostearoyl-[acp] + NADPH + H+ <=> (3R)-3-Hydroxyoctadecanoyl-[acyl-carrier protein] + NADP+ (R07763, EC 1.1.1.100). Catalysed by 3-oxoacyl-[acyl-carrier protein] reductase: BTHE68_33300, BTHE68_51390, fabG_9.
  (3R)-3-Hydroxyoctadecanoyl-[acyl-carrier protein] <=> (2E)-Octadecenoyl-[acp]. (3R)-3-Hydroxyoctadecanoyl-[acyl-carrier protein] <=> (2E)-Octadecenoyl-[acp] + H2O (R07764, EC 2.3.1.-, 4.2.1.-). Catalysed by 3-hydroxyacyl-[acyl-carrier-protein] dehydratase: fabZ.
  (2E)-Octadecenoyl-[acp] <=> Octadecanoyl-[acyl-carrier protein]. (2E)-Octadecenoyl-[acp] + NADH + H+ <=> Octadecanoyl-[acyl-carrier protein] + NAD+ (R07765, EC 1.3.1.9). Catalysed by enoyl-[acyl-carrier protein] reductase I: fabI_1, fabI_2.
  Long-chain fatty acid => Long-chain acyl-CoA. ATP + Long-chain fatty acid + CoA <=> AMP + Diphosphate + Long-chain acyl-CoA (R00390, EC 6.2.1.3). Catalysed by long-chain-fatty-acid---CoA ligase: fadD_1, fadD_2.

Modules complete in this genome
  beta-Oxidation, acyl-CoA synthesis (M00086)
  Fatty acid biosynthesis, elongation (M00083)
